One subsystem of AGORA2 Enterococcus faecalis B2255, a genome-scale metabolic model of Enterococcus faecalis B2255, version 2.01: 11 reactions and 16 genes.

1. S-adenosylhomocysteine nucleosidase reversible, EC 3.2.2.9
   S-Adenosyl-L-homocysteine + Water ⇌ Adenine + S-Ribosyl-L-homocysteine  (cytosol)
   Genes: S9S_RS17095 and S9S_RS17095

2. S-ribosylhomocysteine cleavage enzyme, EC 4.4.1.21
   S-Ribosyl-L-homocysteine → 4,5-dihydroxy-2,3-pentanedione + L-homocysteine  (cytosol)
   Genes: S9S_RS10285

3. Cystathionine Beta-Synthase, EC 4.2.1.22
   L-homocysteine + L-serine → L-cystathionine + Water  (cytosol)
   Genes: 1157355.3.1521_5.peg or 1157355.3.277_8.peg

4. Cystathionine G-Lyase, EC 4.4.1.1
   L-cystathionine + Water → 2-Oxobutanoate + L-cysteine + Ammonium  (cytosol)
   Genes: S9S_RS05905

5. Cysteine Desulfhydrase, EC 4.4.1.1
   L-cysteine + Water → Hydrogen sulfide + Ammonium + Pyruvate  (cytosol)
   Genes: S9S_RS05905 or (S9S_RS20140 or S9S_RS19555)

6. cysteine synthase, EC 2.5.1.47
   O-Acetyl-L-serine + Hydrogen sulfide → Acetate + L-cysteine + proton  (cytosol)
   Genes: 1157355.3.1521_5.peg or 1157355.3.277_8.peg

7. cysteine synthase (Thiosulfate), EC 2.5.1.47
   O-Acetyl-L-serine + Reduced thioredoxin + thiosulfate(2-) ⇌ Acetate + L-cysteine + proton + Sulfite + Oxidized thioredoxin  (cytosol)
   Genes: S9S_RS12235

8. L-methionine-S-oxide reductase, reversible, EC 1.8.4.13, 1.8.4.14
   L-Methionine Sulfoxide + Reduced thioredoxin ⇌ Water + L-methionine + Oxidized thioredoxin  (cytosol)
   Genes: S9S_RS12690

9. Methionine Adenosyltransferase, EC 2.5.1.6
   ATP + Water + L-methionine → S-Adenosyl-L-methionine + hydrogenphosphate + Diphosphate  (cytosol)
   Genes: S9S_RS08285

10. Serine acetyltransferase (EC 2.3.1.30)
   Acetyl-CoA + L-serine → O-Acetyl-L-serine + Coenzyme A  (cytosol)
   Genes: 1157355.3.1090_3.peg or 1157355.3.86_1.peg

11. L-Serine Ammonia-Lyase Ec:4.3.1.17
   L-serine → Ammonium + Pyruvate  (cytosol)
   Genes: (S9S_RS17210 or S9S_RS04685) and (S9S_RS04690 or S9S_RS17215)

Genes: S9S_RS17095, S9S_RS05905, S9S_RS20140, S9S_RS19555, 1157355.3.1521_5.peg, 1157355.3.277_8.peg, S9S_RS12235, S9S_RS08285, S9S_RS12690, S9S_RS10285, 1157355.3.1090_3.peg, 1157355.3.86_1.peg, S9S_RS17210, S9S_RS04685, S9S_RS04690, S9S_RS17215

Subsystem: Methionine and cysteine metabolism